SRR9275041.asm1 (Gibbons-Lab/2021_microbiome_course_data): Amino acid metabolism: Valine, Leucine and Isoleucine biosynthesis
Organism: an organism or community that the file does not name
3 reactions and 3 genes.
The model file names no subsystems; reactions are grouped by the subsystem or pathway that their identifiers have in BiGG, VMH, KEGG or MetaCyc, so a group may be only a fragment of its pathway.

- 2-(alpha-Hydroxyethyl)thiamine diphosphate + Pyruvate -> (S)-2-Acetolactate + Thiamine diphosphate in the cytosol. Acetolactate synthase (step 2), encoded by k141_19_11 or k141_19_12.
- (S)-2-Aceto-2-hydroxybutanoate -> (R)-3-Hydroxy-3-methyl-2-oxopentanoate in the cytosol. Ketol-acid reductoisomerase, encoded by k141_45_95.
- (R)-3-Hydroxy-3-methyl-2-oxopentanoate + H+ + NADPH -> (R)-2,3-Dihydroxy-3-methylpentanoate + NADP+ in the cytosol. Ketol-acid reductoisomerase, (R)-2,3-Dihydroxy-3-methylpentanoate forming, encoded by k141_45_95.